Lactobacillus reuteri strain 114g (Tjmoutinho/Lactobacillus): Propanoate metabolism
Organism: Limosilactobacillus reuteri
8 reactions and 12 genes.
The model file names no subsystems; reactions are grouped by the subsystem or pathway that their identifiers have in BiGG, VMH, KEGG or MetaCyc, so a group may be only a fragment of its pathway.

reaction | equation | compartment | EC | gene rule | PMID
rxn00678_c: (S)-2-Methyl-3-oxopropanoyl-CoA:pyruvate carboxyltransferase | Pyruvate + D-methylmalonyl-CoA ⇌ Oxaloacetate + Propionyl-CoA | cytosol | 2.1.3.1 | 1598_._326_._peg_._249 | -
rxn00258_c: Malonyl-CoA:pyruvate carboxytransferase | Pyruvate + Malonyl-CoA ⇌ Acetyl-CoA + Oxaloacetate | cytosol | 2.1.3.1 | 1598_._326_._peg_._249 | -
rxn00670_c: propanoyl-CoA:phosphate propanoyltransferase | Phosphate + Propionyl-CoA ⇌ CoA + Propionyl phosphate | cytosol | 2.3.1.-, 2.3.1.222, 2.3.1.8 | 1598_._326_._peg_._193 | -
rxn00985_c: ATP:propanoate phosphotransferase | ATP + Propionate ⇌ ADP + Propionyl phosphate | cytosol | 2.7.2.1, 2.7.2.15 | 1598_._326_._peg_._7 | -
rxn00532_c: 3-oxopropanoate:NADP+ oxidoreductase (CoA-malonylating) | NADP + CoA + 3-Oxopropanoate ⇌ NADPH + H+ + Malonyl-CoA | cytosol | 1.2.1.-, 1.2.1.18, 1.2.1.75 | 1598_._326_._peg_._633 | -
rxn01710_c: Propane-1,3-diol:NAD+ 1-oxidoreductase | NADH + H+ + Propanal ⇌ NAD + Optal | cytosol | 1.1.1.1, 1.1.1.202 | 1598_._326_._peg_._1442 | -
rxn00741_c: 2-Hydroxybutyrate:NAD+ oxidoreductase | NAD + 2-Hydroxybutyrate ⇌ NADH + H+ + 2-Oxobutyrate | cytosol | 1.1.1.27 | 1598_._326_._peg_._1302 or 1598_._326_._peg_._1492 or 1598_._326_._peg_._1626 or 1598_._326_._peg_._1721 or 1598_._326_._peg_._2274 or 1598_._326_._peg_._312 or 1598_._326_._peg_._453 | -
rxn04794_c: propanoyl-CoA:formate C-propanoyltransferase | CoA + 2-Oxobutyrate → Formate + Propionyl-CoA | cytosol | 2.3.1.-, 2.3.1.54 | - | -